UDP-D-glucuronatebiosynthesis(fromless thanigreater thanmyoless than/igreater than-inositol) in an organism or community that the file does not name
Subsystem of Core_model_1_0_0_alpha (Subasree514/Flux_Simulations), a genome-scale metabolic model of an organism or community that the file does not name. It holds 3 reactions.

reaction | equation | compartment | EC | gene rule | PMID
MYO-INOSITOL-OXYGENASE-RXN:Myo-inositol oxygenase | MYO-INOSITOL + OXYGEN-MOLECULE => H+ + H2O + GLUCURONATE | cytoplasm | 1.13.99.1 | - | -
GLUCURONOKINASE-RXN:Glucuronokinase | ATP + GLUCURONATE => H+ + alpha-D-glucuronate 1-phosphate + ADP | cytoplasm | 2.7.1.43 | - | -
2.7.7.44-RXN:Glucuronate-1-phosphate uridylyltransferase | H+ + UTP + alpha-D-glucuronate 1-phosphate <=> PPi + UDP-GLUCURONATE | cytoplasm | 2.7.7.44 | - | -